Phosphatidylcholine/Phosphatidylethanolamine Biosynthesis PC(20:4(5Z,8Z,11Z,14Z)/22:0) | PE(20:4(5Z,8Z,11Z,14Z)/22:0) (SMP0100354, PW101382)

Organism: Drosophila melanogaster
Category: Metabolite Pathway / Metabolic

Reactions and transport:
1. Ethanolamine + Adenosine triphosphate => Adenosine diphosphate + Hydrogen Ion + O-Phosphoethanolamine; catalysed by Ethanolamine kinase (eas)
2. Cytidine triphosphate + O-Phosphoethanolamine => CDP-Ethanolamine + Pyrophosphate; catalysed by Phosphoethanolamine cytidylyltransferase, isoform D (Pect); EC 2.7.7.14
3. CDP-Ethanolamine + DG(20:4(5Z,8Z,11Z,14Z)/22:0/0:0) => Cytidine monophosphate + PE(20:4(5Z,8Z,11Z,14Z)/22:0); catalysed by Bb in a boxcar, isoform B (bbc)
4. Transport: PE(20:4(5Z,8Z,11Z,14Z)/22:0) [Endoplasmic Reticulum Membrane] => PE(20:4(5Z,8Z,11Z,14Z)/22:0) [Mitochondrial Inner Membrane]
5. Transport: PS(20:4(5Z,8Z,11Z,14Z)/22:0) [Endoplasmic Reticulum Membrane] => PS(20:4(5Z,8Z,11Z,14Z)/22:0) [Mitochondrial Inner Membrane]
6. PS(20:4(5Z,8Z,11Z,14Z)/22:0) => Carbon dioxide + PE(20:4(5Z,8Z,11Z,14Z)/22:0); catalysed by Phosphatidylserine decarboxylase proenzyme, mitochondrial (Pisd)
7. Choline + Adenosine triphosphate => Adenosine diphosphate + Phosphorylcholine; catalysed by CG2201, isoform E (CG2201)
8. Cytidine triphosphate + Phosphorylcholine => CDP-Choline + Pyrophosphate; catalysed by CTP:phosphocholine cytidylyltransferase 1, isoform A (Pcyt1); EC 2.7.7.15
9. DG(20:4(5Z,8Z,11Z,14Z)/22:0/0:0) + CDP-Choline => Cytidine monophosphate + PC(20:4(5Z,8Z,11Z,14Z)/22:0) + Hydrogen Ion; catalysed by Bb in a boxcar, isoform B (bbc)
10. PC(20:4(5Z,8Z,11Z,14Z)/22:0) + L-Serine => PS(20:4(5Z,8Z,11Z,14Z)/22:0) + Choline; catalysed by CG4825, isoform A (Pss); EC 2.7.8.-

Proteins:
CG4825, isoform A (Pss, Q9VPD3); Ethanolamine kinase (eas, P54352); CG2201, isoform E (CG2201, Q2PDP3); Phosphatidylserine decarboxylase proenzyme, mitochondrial (Pisd, Q9VCE0); CTP:phosphocholine cytidylyltransferase 1, isoform A (Pcyt1, Q7K4C7); Phosphoethanolamine cytidylyltransferase, isoform D (Pect, Q86PD6); Bb in a boxcar, isoform B (bbc, A1Z9E0)

Metabolites:
Adenosine diphosphate; Adenosine triphosphate; CDP-Choline; CDP-Ethanolamine; Carbon dioxide; Choline; Cytidine monophosphate; Cytidine triphosphate; DG(20:4(5Z,8Z,11Z,14Z)/22:0/0:0); Ethanolamine; Hydrogen Ion; L-Serine; O-Phosphoethanolamine; PC(20:4(5Z,8Z,11Z,14Z)/22:0); PE(20:4(5Z,8Z,11Z,14Z)/22:0); PS(20:4(5Z,8Z,11Z,14Z)/22:0); Phosphorylcholine; Pyrophosphate

Summary:
Phosphatidylcholines (PC) are a class of phospholipids that incorporate a phosphocholine headgroup into a diacylglycerol backbone. They are the most abundant phospholipid in eukaryotic cell membranes and has both structural and signalling roles. In eukaryotes, there exist two phosphatidylcholine biosynthesis pathways: the Kennedy pathway and the methylation pathway. The Kennedy pathway begins with the direct phosphorylation of free choline into phosphocholine followed by conversion into CDP-choline and subsequently phosphatidylcholine. It is the major synthesis route in animals. In the visualization, all enzymes that are dark green in colour are membrane-localized. The first reaction of the Kennedy pathway involves the cytosol-localized enzyme choline/ethanolamine kinase catalyzing the conversion of choline into phosphocholine. Second, choline-phosphate cytidylyltransferase, localized to the endoplasmic reticulum membrane, catalyzes the conversion of phosphocholine to CDP-choline. Last, choline/ethanolaminephosphotransferase catalyzes phosphatidylcholine biosynthesis from CDP-choline. A parallel Kennedy pathway forms phosphatidylethanolamine from ethanolamine. Phosphatidylethanolamines (PE) are a class of phospholipids that incorporate a phosphoric acid headgroup into a diacylglycerol backbone. They are the second most abundant phospholipid in eukaryotic cell membranes, and contrary to phosphatidylcholine, they are concentrated with phosphatidylserine in the cell membrane's inner leaflet. Phosphatidylethanolamine is also synthesized from phosphatidylserine at the mitochondrial inner membrane by phosphatidylserine decarboxylase. Phosphatidylserine, itself, is synthesized using a base-exchange reaction with phosphatidylcholine. This reaction is catalyzed by phosphatidylserine synthase which is located in the endoplasmic reticulum membrane.

References:
PMID 21676256, PMID 10731132, PMID 12537568, PMID 12537572, PMID 7923374